AGORA2 Clostridium perfringens SM101: Lysine metabolism
Organism: Clostridium perfringens SM101
8 reactions and 8 genes.

1. 4-hydroxy-tetrahydrodipicolinate synthase
   L-Aspartate 4-semialdehyde + Pyruvate <=> 4-hydroxy-tetrahydrodipicolinate + H2O + H+  (cytosol)
   Genes: 289380.15.1848.peg

2. 4-hydroxy-tetrahydrodipicolinate reductase
   4-hydroxy-tetrahydrodipicolinate + H+ + NADH <=> H2O + NAD+ + 2,3,4,5-Tetrahydrodipicolinate  (cytosol)
   Genes: 289380.15.1849.peg

3. L,L-diaminopimelate aminotransferase (irreversible)
   L-glutamate + H2O + H+ + 2,3,4,5-Tetrahydrodipicolinate => LL-2,6-Diaminoheptanedioate + 2-Oxoglutarate  (cytosol)
   Genes: 289380.15.1852.peg

4. diaminopimelate epimerase, EC 5.1.1.7
   LL-2,6-Diaminoheptanedioate <=> meso-2,6-Diaminoheptanedioate  (cytosol)
   Genes: CPR_RS09075

5. diaminopimelate decarboxylase, EC 4.1.1.20
   meso-2,6-Diaminoheptanedioate + H+ => CO2 + L-lysine  (cytosol)
   Genes: 289380.15.1160_21.peg

6. lysine decarboxylase, EC 4.1.1.18
   H+ + L-lysine => 1,5-Diaminopentane + CO2  (cytosol)
   Genes: CPR_RS02655

7. Acetyl-L,L-diaminopimelate aminotransferase, EC 2.6.1.-
   2-Oxoglutarate + N6-Acetyl-LL-2,6-diaminoheptanedioate <=> N Acetyl L 2 amino 6 oxopimelate + L-glutamate  (cytosol)
   Genes: 289380.15.1201.peg

8. N-acetyl-L,L-diaminopimelate deacetylase irreversible
   H2O + N6-Acetyl-LL-2,6-diaminoheptanedioate => LL-2,6-Diaminoheptanedioate + Acetate  (cytosol)
   Genes: 289380.15.1794_17.peg